&beta in an organism or community that the file does not name
Subsystem of PlantCoreMetabolism v2.0.0 (ljs1002/A-role-for-fermentation-in-aerobic-conditions-as-revealed-by-computational-analysis), a genome-scale metabolic model of an organism or community that the file does not name. It holds 4 reactions.

1. PROPCOASYN-RXN:NIL, EC 1.3.99.3
   PROPIONYL-COA + NAD => ACRYLYL-COA + NADH + H+  (peroxisome)

2. RXN-6383:NIL, EC 4.2.1.17
   3-HYDROXY-PROPIONYL-COA <=> H2O + ACRYLYL-COA + 4 H+  (peroxisome)

3. RXN-6384:NIL, EC 3.1.2.4
   H2O + 3-HYDROXY-PROPIONYL-COA => 5 H+ + CO-A + 3-HYDROXY-PROPIONATE  (peroxisome)

4. 3-HYDROXYPROPIONATE-DEHYDROGENASE-RXN:NIL, EC 1.1.1.59
   NAD + 3-HYDROXY-PROPIONATE => H+ + NADH + MALONATE-S-ALD  (mitochondrion)